Path2Models BMID000000142390: Methane metabolism
Organism: Escherichia coli str. K-12 substr. MDS42
27 reactions and 46 genes.
The model assigns no subsystems; reactions are grouped by the KEGG pathway of their KEGG reaction, so a group may be only a fragment of its pathway. Arrows are two-way because the pipeline did not curate directions.

reaction | equation | compartment | EC | gene rule | PMID
D-fructose-1,6-bisphosphate D-glyceraldehyde-3-phosphate-lyase (glycerone-phosphate-forming) | D-fructofuranose 1,6-bisphosphate(4-) <-> D-glyceraldehyde 3-phosphate + glycerone phosphate | intracellular | 4.1.2.13 | ECMDS42_2425 | -
ATP:glycerone phosphotransferase | H(+) + ADP + glycerone phosphate <-> ATP + glycerone | intracellular | 2.7.1.29 | ECMDS42_0986 or ECMDS42_0987 | -
ATP:D-fructose-6-phosphate 1-phosphotransferase | H(+) + D-fructofuranose 1,6-bisphosphate(4-) + ADP <-> ATP + beta-D-fructofuranose 6-phosphate(2-) | intracellular | 2.7.1.11 | ECMDS42_1398 or ECMDS42_3354 or ECMDS42_3363 or ECMDS42_3673 | -
D-Fructose-1,6-bisphosphate 1-phosphohydrolase | H2O + D-fructofuranose 1,6-bisphosphate(4-) <-> beta-D-fructofuranose 6-phosphate(2-) + phosphate | intracellular | 3.1.3.11 | ECMDS42_3363 or ECMDS42_3673 or ECMDS42_1398 or ECMDS42_3354 | -
3-Phosphoserine:2-oxoglutarate aminotransferase | 2-oxoglutarate + O-phospho-L-serine <-> 3-phospho-hydroxypyruvate + L-glutamate | intracellular | 2.6.1.52 | ECMDS42_0759 | -
3-Phospho-D-glycerate:NAD+ 2-oxidoreductase | H(+) + NADH(2-) + 3-phospho-hydroxypyruvate <-> 3-phospho-D-glycerate + NAD(+) | intracellular | 1.1.1.95 | ECMDS42_2413 | -
2-Phospho-D-glycerate 2,3-phosphomutase | 3-phospho-D-glycerate <-> 2-phospho-D-glycerate | intracellular | 5.4.2.1, 5.4.2.4 | ECMDS42_0605 or ECMDS42_3046 or ECMDS42_3752 | -
2-phospho-D-glycerate hydro-lyase (phosphoenolpyruvate-forming) | H2O + phosphoenolpyruvate <-> 2-phospho-D-glycerate | intracellular | 4.2.1.11 | ECMDS42_2283 | -
(S)-malate:NAD+ oxidoreductase | H(+) + NADH(2-) + oxaloacetate <-> NAD(+) + (S)-malate | intracellular | 1.1.1.299, 1.1.1.37, 1.1.1.38 | ECMDS42_2700 | -
D-Glycerate:NAD+ 2-oxidoreductase | H(+) + NADH(2-) + 3-hydroxypyruvate <-> D-glycerate + NAD(+) | intracellular | 1.1.1.26, 1.1.1.29, 1.1.1.79, 1.1.1.81 | ECMDS42_0868 | -
Formate:NAD+ oxidoreductase | formate + NAD(+) <-> NADH(2-) + CO(2) | intracellular | 1.2.1.2 | ECMDS42_1186 or ECMDS42_1187 or ECMDS42_1188 or ECMDS42_3331 or ECMDS42_3332 or ECMDS42_3333 or ECMDS42_3518 | -
phosphate:oxaloacetate carboxy-lyase (adding phosphate;phosphoenolpyruvate-forming) | H(+) + oxaloacetate + phosphate <-> CO(2) + H2O + phosphoenolpyruvate | intracellular | 4.1.1.31 | ECMDS42_3393 or ECMDS42_2849 | -
pyruvate:ferredoxin 2-oxidoreductase (CoA-acetylating) | H(+) + CO(2) + reduced ferredoxin + acetyl-CoA(4-) <-> CoA + oxidized ferredoxin + pyruvate | intracellular | 1.2.7.-, 1.2.7.1 | ECMDS42_0105 or ECMDS42_0106 or ECMDS42_0107 or ECMDS42_0674 or ECMDS42_0755 or ECMDS42_2582 or ECMDS42_3388 | -
ATP:pyruvate,water phosphotransferase | H2O + pyruvate + ATP <-> 2 H(+) + AMP + phosphoenolpyruvate + phosphate | intracellular | 2.7.9.2 | ECMDS42_1375 or ECMDS42_1347 or ECMDS42_1531 | -
formate:NADP+ oxidoreductase | formate + NADP(+) <-> CO(2) + NADPH | intracellular | 1.2.1.2, 1.2.1.43 | ECMDS42_1186 or ECMDS42_1187 or ECMDS42_1188 or ECMDS42_3331 or ECMDS42_3332 or ECMDS42_3333 or ECMDS42_3518 | -
S-(hydroxymethyl)glutathione dehydrogenase | H(+) + NADH(2-) + S-formylglutathionate(1-) <-> S-(hydroxymethyl)glutathione(1-) + NAD(+) | intracellular | 1.-.-.-, 1.1.1.284 | ECMDS42_0278 | -
methanol:NAD+ oxidoreductase | H(+) + NADH(2-) + formaldehyde <-> methanol + NAD(+) | intracellular | 1.1.1.244 | ECMDS42_1407 or ECMDS42_3380 | -
Methanol:oxygen oxidereductase | hydrogen peroxide + formaldehyde <-> methanol + dioxygen | intracellular | 1.1.3.13 | ECMDS42_1407 or ECMDS42_3380 | -
methanol:ferricytochrome-c oxidoreductase | 2 H(+) + 2 ferrocytochrome c + formaldehyde <-> methanol + 2 ferricytochrome c | intracellular | 1.1.2.7 | ECMDS42_1407 or ECMDS42_3380 | -
O-phospho-L-serine phosphohydrolase | H2O + O-phospho-L-serine <-> L-serine + phosphate | intracellular | 3.1.3.2, 3.1.3.26, 3.1.3.3, 3.1.3.8 | ECMDS42_3745 | -
5,10-Methylenetetrahydrofolate:glycine hydroxymethyltransferase | (6R)-5,10-methylenetetrahydrofolate + H2O + glycine <-> L-serine + (6S)-5,6,7,8-tetrahydrofolate | intracellular | 2.1.2.1 | ECMDS42_2095 or ECMDS42_2404 | -
5,10-methylenetetrahydromethanopterin:glycine hydroxymethyltransferase | H2O + glycine + 5,10-methylenetetrahydromethanopterin(3-) <-> L-serine + 5,6,7,8-tetrahydromethanopterin(3-) | intracellular | 2.1.2.-, 2.1.2.1 | ECMDS42_2095 | -
L-Serine:glyoxylate aminotransferase | L-serine + glyoxylate <-> glycine + 3-hydroxypyruvate | intracellular | 2.6.1.45 | ECMDS42_2095 | -
acetyl-CoA:phosphate acetyltransferase | CoA + acetyl phosphate(2-) <-> acetyl-CoA(4-) + phosphate | intracellular | 2.3.1.8 | ECMDS42_1868 or ECMDS42_2000 | -
Acetate:CoA ligase (AMP-forming) | diphosphate(3-) + AMP + acetyl-CoA(4-) <-> CoA + acetate + ATP | intracellular | 6.2.1.1 | ECMDS42_3508 | -
ATP:acetate phosphotransferase | acetyl phosphate(2-) + ADP <-> acetate + ATP | intracellular | 2.7.2.1, 2.7.2.15 | ECMDS42_1867 | -
S-Formylglutathione hydrolase | H2O + S-formylglutathionate(1-) <-> H(+) + formate + glutathione | intracellular | 3.1.2.12 | ECMDS42_0277 or ECMDS42_1723 | -

Genes: ECMDS42_2425, ECMDS42_2283, ECMDS42_0605, ECMDS42_3046, ECMDS42_3752, ECMDS42_1398, ECMDS42_3354, ECMDS42_3363, ECMDS42_3673, ECMDS42_3508, ECMDS42_2700, ECMDS42_2413, ECMDS42_0759, ECMDS42_3745, ECMDS42_2095, ECMDS42_2404, ECMDS42_0868, ECMDS42_1868, ECMDS42_2000, ECMDS42_1867, ECMDS42_0986, ECMDS42_0987, ECMDS42_3393, ECMDS42_2849, ECMDS42_1375, ECMDS42_1347, ECMDS42_1531, ECMDS42_1186, ECMDS42_1187, ECMDS42_1188, ECMDS42_3331, ECMDS42_3332, ECMDS42_3333, ECMDS42_3518, ECMDS42_0277, ECMDS42_1723, ECMDS42_0278, ECMDS42_1407, ECMDS42_3380, ECMDS42_0105, ECMDS42_0106, ECMDS42_0107, ECMDS42_0674, ECMDS42_0755, ECMDS42_2582, ECMDS42_3388